Redox Metabolism in an organism or community that the file does not name
Subsystem of SRR9274730.asm1 (Gibbons-Lab/2021_microbiome_course_data), a genome-scale metabolic model of an organism or community that the file does not name. It holds 5 reactions and 6 genes.
The model file names no subsystems; reactions are grouped by the subsystem or pathway that their identifiers have in BiGG, VMH, KEGG or MetaCyc, so a group may be only a fragment of its pathway.

1. Aldehyde dehydrogenase  formaldehyde  NAD (ALDD1), EC 1.2.1.46
   Formaldehyde + H2O + NAD+ → Formate + 2 H+ + NADH  (cytosol)
   Genes: k141_129_38 or k141_138_9

2. CYTBD2
   2 H+ [cytosol] + Menaquinol 8 [cytosol] + 0.5 O2 [cytosol] → H2O [cytosol] + 2 H+ [extracellular space] + Menaquinone 8 [cytosol]
   Genes: k141_2_20 and k141_72_48

3. Nitronate Monooxygenase (NMO)
   Ethanolamine + Reduced FMN + O2 → Acetaldehyde + FMN C17H19N4O9P + Nitrite + 6 H+  (cytosol)
   Genes: k141_2_29

4. CMCBTFL
   Carboxymycobactin T (R=8 carbon, final carbon is carboxyl group) [cytosol] + Iron (Fe3+) [extracellular space] → Iron(III) chelated carboxymycobactin T (R=8 carbon, final carbon is carboxyl group) [cytosol]
   Genes: k141_133_45

5. CMCBTFU
   Iron(III) chelated carboxymycobactin T (R=8 carbon, final carbon is carboxyl group) → Carboxymycobactin T (R=8 carbon, final carbon is carboxyl group) + Iron (Fe3+) + H+  (cytosol)
   Genes: k141_133_45